# Tryptophan metabolism - Polaribacter sp. BM10
KEGG pathway pola00380
Organism: Polaribacter sp. BM10 (Prokaryotes > Bacteria > Bacteroidota > Polaribacter)
The steps and any description are KEGG's general ones. This genome's genes are matched to them by orthology.
Class: Metabolism > Amino acid metabolism

[Tryptophan metabolism, tryptophan => kynurenine => 2-aminomuconate (module M00038, complete in this genome)]
(1) L-Tryptophan => L-Formylkynurenine. L-Tryptophan + Oxygen <=> L-Formylkynurenine (R00678, EC 1.13.11.11). Catalysed by tryptophan 2,3-dioxygenase: BXQ17_09520.
(2) L-Formylkynurenine => L-Kynurenine. L-Formylkynurenine + H2O <=> Formate + L-Kynurenine (R01959, EC 3.5.1.9). Catalysed by arylformamidase: BXQ17_07495.
(3) L-Kynurenine => 3-Hydroxy-L-kynurenine. L-Kynurenine + Oxygen + NADPH + H+ <=> 3-Hydroxy-L-kynurenine + NADP+ + H2O (R01960, EC 1.14.13.9). Catalysed by kynurenine 3-monooxygenase: BXQ17_06220.
(4) 3-Hydroxy-L-kynurenine => 3-Hydroxyanthranilate. 3-Hydroxy-L-kynurenine + H2O <=> 3-Hydroxyanthranilate + L-Alanine (R02668, EC 3.7.1.3). Catalysed by kynureninase: BXQ17_06230.
(5) 3-Hydroxyanthranilate => 2-Amino-3-carboxymuconate semialdehyde. 3-Hydroxyanthranilate + Oxygen <=> 2-Amino-3-carboxymuconate semialdehyde (R02665, EC 1.13.11.6). Catalysed by 3-hydroxyanthranilate 3,4-dioxygenase: BXQ17_06185.
(6) 2-Amino-3-carboxymuconate semialdehyde => 2-Aminomuconate semialdehyde. 2-Amino-3-carboxymuconate semialdehyde <=> 2-Aminomuconate semialdehyde + CO2 (R04323, EC 4.1.1.45). Catalysed by aminocarboxymuconate-semialdehyde decarboxylase: BXQ17_06180.
(7) 2-Aminomuconate semialdehyde => 2-Aminomuconate. 2-Aminomuconate semialdehyde + NAD+ + H2O <=> 2-Aminomuconate + H+ + NADH (R03889, EC 1.2.1.32). Catalysed by aminomuconate-semialdehyde/2-hydroxymuconate-6-semialdehyde dehydrogenase: BXQ17_06205.

[Further reactions]
3-Hydroxyanthranilate => Cinnavalininate. 2 3-Hydroxyanthranilate + 4 Oxygen <=> Cinnavalininate + 2 Superoxide + 2 Hydrogen peroxide + 2 H+ (R02670, EC 1.11.1.21). Catalysed by catalase-peroxidase: BXQ17_00145.
(Indol-3-yl)acetamide => Indole-3-acetate. (Indol-3-yl)acetamide + H2O <=> Indole-3-acetate + Ammonia (R03096, EC 3.5.1.4). Catalysed by amidase: BXQ17_05100.
3-Indoleacetonitrile => Indole-3-acetate. 3-Indoleacetonitrile + 2 H2O <=> Indole-3-acetate + Ammonia (R03093, EC 3.5.5.1). Catalysed by nitrilase: BXQ17_07185.
L-Formylkynurenine => Formylanthranilate. L-Formylkynurenine + H2O <=> Formylanthranilate + L-Alanine (R03936, EC 3.7.1.3). Catalysed by kynureninase: BXQ17_06230.
Formylanthranilate => Anthranilate. Formylanthranilate + H2O <=> Formate + Anthranilate (R00988, EC 3.5.1.9). Catalysed by arylformamidase: BXQ17_07495.
L-Kynurenine => Anthranilate. L-Kynurenine + H2O <=> Anthranilate + L-Alanine (R00987, EC 3.7.1.3). Catalysed by kynureninase: BXQ17_06230.
2-Oxoadipate => Glutaryl-CoA. 2-Oxoadipate + CoA + NAD+ <=> Glutaryl-CoA + CO2 + NADH + H+ (R01933, EC 1.2.1.-). Catalysed by dihydrolipoyl dehydrogenase: BXQ17_01575, BXQ17_13180; 2-oxoglutarate dehydrogenase E2 component (dihydrolipoamide succinyltransferase): BXQ17_00320, BXQ17_12370.
Glutaryl-CoA => Crotonoyl-CoA. Glutaryl-CoA + Electron-transferring flavoprotein <=> Crotonoyl-CoA + Reduced electron-transferring flavoprotein + CO2 (R02488, EC 1.3.8.6). Catalysed by glutaryl-CoA dehydrogenase: BXQ17_09185.
Acetoacetyl-CoA => Acetyl-CoA. 2 Acetyl-CoA <=> CoA + Acetoacetyl-CoA (R00238, EC 2.3.1.9). Catalysed by acetyl-CoA C-acetyltransferase: BXQ17_01110.
2-Aminomuconate => gamma-Oxalocrotonate. 2-Aminomuconate + H2O <=> gamma-Oxalocrotonate + Ammonia (R03887, EC 3.5.99.5). Catalysed by 2-aminomuconate deaminase: BXQ17_06210.
5-Hydroxy-N-formylkynurenine => 5-Hydroxykynurenine. 5-Hydroxy-N-formylkynurenine + H2O <=> 5-Hydroxykynurenine + Formate (R04911, EC 3.5.1.9). Catalysed by arylformamidase: BXQ17_07495.

[Modules complete in this genome]
Tryptophan metabolism, tryptophan => kynurenine => 2-aminomuconate (M00038)
NAD biosynthesis, tryptophan => quinolinate => NAD (M00912)
